One subsystem of eciCG875_repaired (xueliang20/MPECMM), a genome-scale metabolic model of Corynebacterium glutamicum ATCC 13032: 5 reactions.
The model file names no subsystems; reactions are grouped by the subsystem or pathway that their identifiers have in BiGG, VMH, KEGG or MetaCyc, so a group may be only a fragment of its pathway.

- 2ppoh + NADP+ <=> acetone + NADPH + H+ in the cytosol. ALCD20y (EC 1.1.1.80), no gene assigned.
- 1e-05 prot_Q8NQ08 + Glycerol 3-phosphate + FAD <=> Dihydroxyacetone phosphate + FADH2 in the cytosol. Glycerol-3-phosphate dehydrogenase (FAD) (EC 1.1.5.3, 1.1.99.5), no gene assigned.
- 7.1e-05 prot_Q8NN24 + Acetoacetate + Succinyl-CoA <=> Acetoacetyl-CoA + Succinate in the cytosol. 3-oxoacid CoA-transferase (Succinyl-CoA: acetoacetate) (EC 2.8.3.5), no gene assigned.
- 6e-06 prot_Q8NN23 + Acetoacetate + Succinyl-CoA <=> Acetoacetyl-CoA + Succinate in the cytosol. 3-oxoacid CoA-transferase (Succinyl-CoA: acetoacetate) (EC 2.8.3.5), no gene assigned.
- (S)-2-Acetolactate + H+ + 0.5 O2 <=> CO2 + diact + H2O in the cytosol. Oxidative decarboxylation of acetolacate chemical, no gene assigned.

Subsystem: Central Metabolism